One subsystem of Phascolarctobacterium succinatutens YIT 12067 (petemeng/metagenomics-best-practices), a genome-scale metabolic model of Phascolarctobacterium succinatutens YIT 12067: 6 reactions and 9 genes.
The model file names no subsystems; reactions are grouped by the subsystem or pathway that their identifiers have in BiGG, VMH, KEGG or MetaCyc, so a group may be only a fragment of its pathway.

- Acetate + ATP <-> Acetyl phosphate + ADP in the cytosol. acetate kinase (EC 2.7.2.1), encoded by 626939.3.peg.1825.
- Acetate + ATP + Coenzyme A -> Acetyl-CoA + AMP + Diphosphate in the cytosol. Acetyl Coenzyme A Synthetase (EC 6.2.1.1), no gene assigned.
- Acetyl-CoA + Carboxybiotin-carboxyl-carrier protein -> Holocarboxylase (biotin covalent bound to Lys residue of apoC) + Malonyl-CoA in the cytosol. Acetyl-CoA:carbon-dioxide ligase (ADP-forming) (EC 6.4.1.2), encoded by 626939.3.peg.1177.
- Acetyl-CoA + Carbon dioxide + Reduced ferredoxin <-> Coenzyme A + Oxidized ferredoxin + proton + Pyruvate in the cytosol. Pyruvate-flavodoxin oxidoreductase (EC 1.2.7.-) (EC 1.2.7.1), encoded by 626939.3.peg.1505.
- 2 Ferricytochrome c + L-lactate -> 2 Ferrocytochrome C + 2 proton + Pyruvate in the cytosol. L-Lactate dehydrogenase, irreversible, encoded by 626939.3.peg.263 or 626939.3.peg.635.
- proton + Oxaloacetate -> Carbon dioxide + Pyruvate in the cytosol. Oxaloacetate Decarboxylase (EC 1.1.1.38, 1.1.1.40, 4.1.1.-, 4.1.1.3), encoded by 626939.3.peg.1255 or (626939.3.peg.1256 and 626939.3.peg.1489) or 626939.3.peg.352.

Subsystem: Pyruvate metabolism